Path2Models BMID000000141326: Glycine, serine and threonine metabolism
Organism: Streptococcus pneumoniae (strain ATCC 700669 / Spain 23F-1)
24 reactions and 36 genes.
The model assigns no subsystems; reactions are grouped by the KEGG pathway of their KEGG reaction, so a group may be only a fragment of its pathway. Arrows are two-way because the pipeline did not curate directions.

- ATP + L-aspartate(1-) ⇌ 4-phosphonato-L-aspartic acid(2-) + ADP in the intracellular. ATP:L-aspartate 4-phosphotransferase (EC 2.7.2.4), encoded by SPN23F_03890 or MetaCyc_GJFJ_383_MONOMER. KEGG R00480.
- H(+) + 4-phosphonato-L-aspartic acid(2-) + NADPH ⇌ L-aspartate 4-semialdehyde + NADP(+) + phosphate in the intracellular. L-Aspartate-4-semialdehyde:NADP+ oxidoreductase (phosphorylating) (EC 1.2.1.11), encoded by SPN23F_09380 or MetaCyc_GJFJ_917_MONOMER. KEGG R02291.
- H(+) + NADH(2-) + L-aspartate 4-semialdehyde ⇌ L-homoserine zwitterion + NAD(+) in the intracellular. L-Homoserine:NAD+ oxidoreductase (EC 1.1.1.3), encoded by SPN23F_13270. KEGG R01773.
- H(+) + O-phosphonato-L-homoserine(2-) + ADP ⇌ ATP + L-homoserine zwitterion in the intracellular. ATP:L-homoserine O-phosphotransferase (EC 2.7.1.39), encoded by SPN23F_13260 or MetaCyc_GJFJ_1282_MONOMER. KEGG R01771.
- H(+) + L-aspartate 4-semialdehyde + NADPH ⇌ L-homoserine zwitterion + NADP(+) in the intracellular. L-homoserine:NADP+ oxidoreductase (EC 1.1.1.3), encoded by SPN23F_13270 or MetaCyc_GJFJ_1283_MONOMER. KEGG R01775.
- H(+) + 3-hydroxypyruvate + NADPH ⇌ D-glycerate + NADP(+) in the intracellular. D-Glycerate:NADP+ 2-oxidoreductase (EC 1.1.1.79, 1.1.1.81, 1.1.1.92), no gene assigned. KEGG R01392.
- H(+) + 3-phospho-D-glycerate + ADP ⇌ D-glycerate + ATP in the intracellular. ATP:(R)-glycerate 3-phosphotransferase (EC 2.7.1.31), encoded by SPN23F_10470 or MetaCyc_GJFJ_1020_MONOMER. KEGG R01514.
- H(+) + 2-phospho-D-glycerate + ADP ⇌ D-glycerate + ATP in the intracellular. ATP:(R)-glycerate 2-phosphotransferase (EC 2.7.1.165, 2.7.1.31), encoded by MetaCyc_GJFJ_1020_MONOMER. KEGG R08572.
- H(+) + NADH(2-) + lipoylprotein ⇌ dihydrolipoylprotein + NAD(+) in the intracellular. dihydrolipoylprotein:NAD+ oxidoreductase (EC 1.8.1.4), encoded by SPN23F_10650. KEGG R03815.
- NH4(+) + dihydrolipoylprotein + (6R)-5,10-methylenetetrahydrofolate ⇌ (6S)-5,6,7,8-tetrahydrofolate + S(8)-aminomethyldihydrolipoylprotein in the intracellular. S-aminomethyldihydrolipoylprotein:(6S)-tetrahydrofolate aminomethyltransferase (ammonia-forming) (EC 2.1.2.10), encoded by SPN23F_09470. KEGG R04125.
- (6R)-5,10-methylenetetrahydrofolate + H2O + glycine ⇌ L-serine + (6S)-5,6,7,8-tetrahydrofolate in the intracellular. 5,10-Methylenetetrahydrofolate:glycine hydroxymethyltransferase (EC 2.1.2.1), encoded by SPN23F_09470 or MetaCyc_GJFJ_926_MONOMER. KEGG R00945.
- NH4(+) + pyruvate ⇌ L-serine in the intracellular. L-serine ammonia-lyase (EC 4.2.1.13, 4.3.1.15, 4.3.1.17, 4.3.1.19), encoded by SPN23F_01180 or SPN23F_01190 or SPN23F_04220 or MetaCyc_GJFJ_116_MONOMER or MetaCyc_GJFJ_117_MONOMER. KEGG R00220.
- H2O + D-glyceraldehyde 3-phosphate + L-tryptophan zwitterion ⇌ L-serine + (1S,2R)-1-C-(indol-3-yl)glycerol 3-phosphate(2-) in the intracellular. L-serine hydro-lyase [adding 1-C-(indol-3-yl)glycerol 3-phosphate; L-tryptophan and glyceraldehyde-3-phosphate-forming] (EC 4.2.1.20), encoded by SPN23F_18310 or SPN23F_18320 or MetaCyc_GJFJ_1755_MONOMER or MetaCyc_GJFJ_1756_MONOMER. KEGG R02722.
- L-serine + glyoxylate ⇌ glycine + 3-hydroxypyruvate in the intracellular. L-Serine:glyoxylate aminotransferase (EC 2.6.1.45), encoded by SPN23F_09470. KEGG R00588.
- H2O + O-phospho-L-serine ⇌ L-serine + phosphate in the intracellular. O-phospho-L-serine phosphohydrolase (EC 3.1.3.2, 3.1.3.26, 3.1.3.3, 3.1.3.8), encoded by MetaCyc_GJFJ_1213_MONOMER. KEGG R00582.
- 2 H(+) + NADH(2-) + L-2-amino-3-oxobutanoate ⇌ L-threonine zwitterion + NAD(+) in the intracellular. L-threonine:NAD+ oxidoreductase (EC 1.1.1.103), encoded by MetaCyc_GJFJ_274_MONOMER. KEGG R01465.
- H(+) + NADH(2-) + 3-phospho-hydroxypyruvate ⇌ 3-phospho-D-glycerate + NAD(+) in the intracellular. 3-Phospho-D-glycerate:NAD+ 2-oxidoreductase (EC 1.1.1.95), no gene assigned. KEGG R01513.
- 3-phospho-D-glycerate ⇌ 2-phospho-D-glycerate in the intracellular. 2-Phospho-D-glycerate 2,3-phosphomutase (EC 5.4.2.1, 5.4.2.4), encoded by SPN23F_02280 or SPN23F_09090 or SPN23F_16570 or MetaCyc_GJFJ_42_MONOMER or MetaCyc_GJFJ_230_MONOMER or MetaCyc_GJFJ_888_MONOMER or MetaCyc_GJFJ_1589_MONOMER. KEGG R01518.
- NH4(+) + 2-oxobutanoate ⇌ L-threonine zwitterion in the intracellular. L-threonine ammonia-lyase (2-oxobutanoate-forming) (EC 4.3.1.19), encoded by SPN23F_04220 or MetaCyc_GJFJ_116_MONOMER or MetaCyc_GJFJ_416_MONOMER. KEGG R00996.
- O-phosphonato-L-homoserine(2-) + H2O ⇌ L-threonine zwitterion + phosphate in the intracellular. O-phospho-L-homoserine phosphate-lyase (adding water;L-threonine-forming) (EC 4.2.3.1, 4.2.99.2), encoded by SPN23F_20900 or MetaCyc_GJFJ_2032_MONOMER. KEGG R01466.
- homocysteine zwitterion + betaine ⇌ N,N-dimethylglycine zwitterion + L-methionine zwitterion in the intracellular. Trimethylaminoacetate:L-homosysteine S-methyltransferase (EC 2.1.1.5), encoded by SPN23F_05290. KEGG R02821.
- H2O + L-cystathionine dizwitterion ⇌ NH4(+) + 2-oxobutanoate + L-cysteine zwitterion in the intracellular. L-cystathionine cysteine-lyase (deaminating; 2-oxobutanoate-forming) (EC 4.4.1.1), encoded by MetaCyc_GJFJ_792_MONOMER. KEGG R01001.
- NH4(+) + hydrogen peroxide + methylglyoxal ⇌ ammonioacetone + H2O + dioxygen in the intracellular. aminoacetone:oxygen oxidoreductase(deaminating) (EC 1.4.3.21, 1.4.3.4), no gene assigned. KEGG R02529.
- 2-oxoglutarate + O-phospho-L-serine ⇌ 3-phospho-hydroxypyruvate + L-glutamate in the intracellular. 3-Phosphoserine:2-oxoglutarate aminotransferase (EC 2.6.1.52), no gene assigned. KEGG R04173.

Genes: SPN23F_02280, SPN23F_09090, SPN23F_16570, MetaCyc_GJFJ_42_MONOMER, MetaCyc_GJFJ_230_MONOMER, MetaCyc_GJFJ_888_MONOMER, MetaCyc_GJFJ_1589_MONOMER, SPN23F_10470, MetaCyc_GJFJ_1020_MONOMER, SPN23F_03890, MetaCyc_GJFJ_383_MONOMER, SPN23F_09470, MetaCyc_GJFJ_926_MONOMER, SPN23F_04220, MetaCyc_GJFJ_116_MONOMER, MetaCyc_GJFJ_416_MONOMER, SPN23F_20900, MetaCyc_GJFJ_2032_MONOMER, SPN23F_09380, MetaCyc_GJFJ_917_MONOMER, SPN23F_01180, SPN23F_01190, MetaCyc_GJFJ_117_MONOMER, SPN23F_13260, MetaCyc_GJFJ_1282_MONOMER, SPN23F_13270, MetaCyc_GJFJ_1283_MONOMER, SPN23F_10650, SPN23F_18310, SPN23F_18320, MetaCyc_GJFJ_1755_MONOMER, MetaCyc_GJFJ_1756_MONOMER, SPN23F_05290, MetaCyc_GJFJ_1213_MONOMER, MetaCyc_GJFJ_792_MONOMER, MetaCyc_GJFJ_274_MONOMER